# Cardiolipin Biosynthesis CL(22:5(4Z,7Z,10Z,13Z,16Z)/14:0/18:0/18:4(6Z,9Z,12Z,15Z)) (SMP0229592)

Organism: Homo sapiens
Category: Metabolite Pathway / Metabolic

## Description
Cardiolipin (CL) is an important component of the inner mitochondrial membrane where it constitutes about 20% of the total lipid composition. It is essential for the optimal function of numerous enzymes that are involved in mitochondrial energy metabolism (Wikipedia). Cardiolipin biosynthesis occurs mainly in the mitochondria, but there also exists an alternative synthesis route for CDP-diacylglycerol that takes place in the endoplasmic reticulum. This second route may supplement this pathway. All membrane-localized enzymes are coloured dark green in the image. First, dihydroxyacetone phosphate (or glycerone phosphate) from glycolysis is used by the cytosolic enzyme glycerol-3-phosphate dehydrogenase [NAD(+)] to synthesize sn-glycerol 3-phosphate. Second, the mitochondrial outer membrane enzyme glycerol-3-phosphate acyltransferase esterifies an acyl-group to the sn-1 position of sn-glycerol 3-phosphate to form 1-acyl-sn-glycerol 3-phosphate (lysophosphatidic acid or LPA). Third, the enzyme 1-acyl-sn-glycerol-3-phosphate acyltransferase converts LPA into phosphatidic acid (PA or 1,2-diacyl-sn-glycerol 3-phosphate) by esterifying an acyl-group to the sn-2 position of the glycerol backbone. PA is then transferred to the inner mitochondrial membrane to continue cardiolipin synthesis. Fourth, magnesium-dependent phosphatidate cytidylyltransferase catalyzes the conversion of PA into CDP-diacylglycerol. Fifth, CDP-diacylglycerol--glycerol-3-phosphate 3-phosphatidyltransferase synthesizes phosphatidylglycerophosphate (PGP). Sixth, phosphatidylglycerophosphatase and protein-tyrosine phosphatase dephosphorylates PGP to form phosphatidylglycerol (PG). Last, cardiolipin synthase catalyzes the synthesis of cardiolipin by transferring a phosphatidyl group from a second CDP-diacylglycerol to PG. It requires a divalent metal cation cofactor.

## Proteins
Glycerol-3-phosphate dehydrogenase [NAD(+)], cytoplasmic (GPD1, P21695); 1-Acyl-sn-glycerol-3-phosphate acyltransferase epsilon (AGPAT5, Q9NUQ2); Phosphatidate cytidylyltransferase 2 (CDS2, O95674); CDP-diacylglycerol--glycerol-3-phosphate 3-phosphatidyltransferase, mitochondrial (PGS1, Q32NB8); Phosphatidylglycerophosphatase and protein-tyrosine phosphatase 1 (PTPMT1, Q8WUK0); Cardiolipin synthase (CRLS1, Q9UJA2); Glycerol-3-phosphate acyltransferase

## Genes in the diagram
GPAM

## Metabolites
Coenzyme A; Cytidine monophosphate; Cytidine triphosphate; Dihydroxyacetone phosphate; Glycerol 3-phosphate; Hydrogen Ion; LysoPA(22:5(4Z,7Z,10Z,13Z,16Z)/0:0); NAD; NADH; Osbondoyl-CoA; PA(22:5(4Z,7Z,10Z,13Z,16Z)/14:0); PG(16:0/16:0); Phosphate; Pyrophosphate; Tetradecanoyl-CoA ; Water

## Reactions among these elements
1. Dihydroxyacetone phosphate + NADH => Glycerol 3-phosphate + NAD; catalyst: Glycerol-3-phosphate dehydrogenase [NAD(+)], cytoplasmic (GPD1)
2. Osbondoyl-CoA + Glycerol 3-phosphate => Coenzyme A + LysoPA(22:5(4Z,7Z,10Z,13Z,16Z)/0:0); catalyst: Glycerol-3-phosphate acyltransferase (GPAM)

## References
PMID 16678169, PMID 21173190, PMID 22409430, PMID 18238778, PMID 24549054, PMID 7772607, PMID 14702039, PMID 17974005